One subsystem of B22L (wtscott31/megasphaera-mjr8396c-gem), a genome-scale metabolic model of an organism or community that the file does not name: 3 reactions and 1 gene.

1. triacylglycerol acylhydrolase, EC 3.1.1.116, 3.1.1.79, 3.1.1.34
   H2O + Triglyceride <=> H+ + Carboxylic acid + 1,2-Diacyl-sn-glycerol  (cytosol)
   Genes: NZ_CP007443_1_1493

2. 1,2-Diacyl-sn-glycerol acylhydrolase, EC 3.1.1.116, 3.1.1.79, 3.1.1.34
   H2O + 1,2-Diacyl-sn-glycerol <=> H+ + Carboxylic acid + Glyceride  (cytosol)
   Genes: NZ_CP007443_1_1493

3. monoacylglycerol acylhydrolase, EC 3.1.1.116, 3.1.1.79, 3.1.1.34
   H2O + Glyceride <=> H+ + Glycerol + Carboxylic acid  (cytosol)
   Genes: NZ_CP007443_1_1493

Subsystem: triacylglycerol degradation